acetate and ATP formation from acetyl-CoA I in an organism or community that the file does not name
Subsystem of BU (cumbof/muODE), a genome-scale metabolic model of an organism or community that the file does not name. It holds 3 reactions and 3 genes.

1. acetyl-CoA:phosphate acetyltransferase, EC 2.3.1.8
   Phosphate + Acetyl-CoA <-> CoA + Acetylphosphate  (cytosol)
   Genes: CP102263_1_497
   KEGG R00230; MetaNetX MNXR103319

2. ATP:acetate phosphotransferase, EC 2.7.2.1
   ATP + Acetate <-> ADP + Acetylphosphate  (cytosol)
   Genes: CP102263_1_3050 or CP102263_1_496
   KEGG R00315; MetaNetX MNXR95269

3. ATP:propanoate phosphotransferase, EC 2.7.2.15, 2.7.2.1
   ATP + Propionate <-> ADP + Propionyl phosphate  (cytosol)
   Genes: CP102263_1_3050 or CP102263_1_496
   KEGG R01353; MetaNetX MNXR106946

Genes: CP102263_1_497, CP102263_1_3050, CP102263_1_496